Riboflavin metabolism - Psychrobacter sp. P2G3
KEGG pathway pspg00740
Organism: Psychrobacter sp. P2G3 (Prokaryotes > Bacteria > other Gammaproteobacteria > Psychrobacter)
Projected from a reference pathway through KEGG orthologs, so not all of it need apply to this organism.
Class: Metabolism > Metabolism of cofactors and vitamins

## Riboflavin biosynthesis, plants and bacteria, GTP => riboflavin/FMN/FAD (module M00125, partly present)
1) GTP => 2,5-Diamino-6-(5-phospho-D-ribosylamino)pyrimidin-4(3H)-one. GTP + 4 H2O <=> Formate + 2,5-Diamino-6-(5-phospho-D-ribosylamino)pyrimidin-4(3H)-one + 2 Orthophosphate (R00425, EC 3.5.4.25). Catalysed by GTP cyclohydrolase II: AK823_01490; 3,4-dihydroxy 2-butanone 4-phosphate synthase / GTP cyclohydrolase II: AK823_00570.
2) 2,5-Diamino-6-(5-phospho-D-ribosylamino)pyrimidin-4(3H)-one => 5-Amino-6-(5'-phosphoribosylamino)uracil. 2,5-Diamino-6-(5-phospho-D-ribosylamino)pyrimidin-4(3H)-one + H2O <=> 5-Amino-6-(5'-phosphoribosylamino)uracil + Ammonia (R03459, EC 3.5.4.26). Catalysed by diaminohydroxyphosphoribosylaminopyrimidine deaminase / 5-amino-6-(5-phosphoribosylamino)uracil reductase: AK823_13590.
3) 5-Amino-6-(5'-phosphoribosylamino)uracil => 5-Amino-6-(5'-phospho-D-ribitylamino)uracil. 5-Amino-6-(5'-phospho-D-ribitylamino)uracil + NADP+ <=> 5-Amino-6-(5'-phosphoribosylamino)uracil + NADPH + H+ (R03458, EC 1.1.1.193). Catalysed by diaminohydroxyphosphoribosylaminopyrimidine deaminase / 5-amino-6-(5-phosphoribosylamino)uracil reductase: AK823_13590.
4) 5-Amino-6-(5'-phospho-D-ribitylamino)uracil => 5-Amino-6-(1-D-ribitylamino)uracil. Reaction R07280. No gene is listed for this step.
5) New starting compound: D-Ribulose 5-phosphate => L-3,4-Dihydroxybutan-2-one 4-phosphate. D-Ribulose 5-phosphate <=> L-3,4-Dihydroxybutan-2-one 4-phosphate + Formate (R07281, EC 4.1.99.12). Catalysed by 3,4-dihydroxy 2-butanone 4-phosphate synthase / GTP cyclohydrolase II: AK823_00570.
6) 5-Amino-6-(1-D-ribitylamino)uracil + L-3,4-Dihydroxybutan-2-one 4-phosphate => 6,7-Dimethyl-8-(D-ribityl)lumazine. 5-Amino-6-(1-D-ribitylamino)uracil + L-3,4-Dihydroxybutan-2-one 4-phosphate <=> 6,7-Dimethyl-8-(D-ribityl)lumazine + 2 H2O + Orthophosphate (R04457, EC 2.5.1.78). Catalysed by 6,7-dimethyl-8-ribityllumazine synthase: AK823_13085.
7) 6,7-Dimethyl-8-(D-ribityl)lumazine => Riboflavin. 2 6,7-Dimethyl-8-(D-ribityl)lumazine <=> Riboflavin + 5-Amino-6-(1-D-ribitylamino)uracil (R00066, EC 2.5.1.9). Catalysed by riboflavin synthase: AK823_13585.
8) Riboflavin => FMN. ATP + Riboflavin <=> ADP + FMN (R00549, EC 2.7.1.26). Catalysed by riboflavin kinase / FMN adenylyltransferase: AK823_11225.
9) FMN => FAD. ATP + FMN <=> Diphosphate + FAD (R00161, EC 2.7.7.2). Catalysed by riboflavin kinase / FMN adenylyltransferase: AK823_11225.
